Nucleotide excision repair - Alteromonas mediterranea DE1
KEGG pathway amaa03420
Organism: Alteromonas mediterranea DE1 (Prokaryotes > Bacteria > other Gammaproteobacteria > Alteromonas)
Genes are placed on KEGG's reference pathway by orthology. The organism may not use every step.
Class: Genetic Information Processing > Replication and repair

## Genes
- amad1_08355: transcription-repair coupling factor [K03723; EC 5.6.2.4]
- amad1_01080: excinuclease ABC subunit
- amad1_15425: putative excinuclease ABC subunit
- amad1_06535: excinuclease ABC subunit
- amad1_10975: excinuclease ABC subunit
